Peptide metabolism in Streptococcus agalactiae LMG 15092
Subsystem of AGORA2 Streptococcus agalactiae LMG 15092, a genome-scale metabolic model of Streptococcus agalactiae LMG 15092, version 2.01. It holds 18 reactions and 3 genes.

1. Hydrolysis of L-alanyl-L-aspartate, EC 3.4.11.23
   L-alanyl-L-aspartate + H2O ⇌ L-alanine + L-aspartate  (cytosol)
   Genes: (SAG0088_RS113210 or QOR44_RS04050) or SAG0088_RS111925

2. Hydrolysis of L-alanyl-L-glutamine, EC 3.4.11.23
   L-alanyl-L-glutamine + H2O ⇌ L-alanine + L-glutamine  (cytosol)
   Genes: (SAG0088_RS113210 or QOR44_RS04050) or SAG0088_RS111925

3. Hydrolysis of L-alanyl-L-glutamate, EC 3.4.11.23
   L-alanyl-L-glutamate + H2O ⇌ L-alanine + L-glutamate  (cytosol)
   Genes: (QOR44_RS04050 or SAG0088_RS113210) or SAG0088_RS111925

4. Hydrolysis of L-alanylglycine, EC 3.4.11.23
   L-alanylglycine + H2O ⇌ L-alanine + Glycine  (cytosol)
   Genes: (QOR44_RS04050 or SAG0088_RS113210) or SAG0088_RS111925

5. Hydrolysis of L-alanyl-L-histidine, EC 3.4.11.23
   L-alanyl-L-histidine + H2O ⇌ L-alanine + L-histidine  (cytosol)
   Genes: (SAG0088_RS113210 or QOR44_RS04050) or SAG0088_RS111925

6. Hydrolysis of L-alanyl-L-leucine, EC 3.4.11.23
   L-alanyl-L-leucine + H2O ⇌ L-alanine + L-leucine  (cytosol)
   Genes: (QOR44_RS04050 or SAG0088_RS113210) or SAG0088_RS111925

7. Hydrolysis of L-alanyl-L-threonine, EC 3.4.11.23
   L-alanyl-L-threonine + H2O ⇌ L-alanine + L-threonine  (cytosol)
   Genes: (SAG0088_RS113210 or QOR44_RS04050) or SAG0088_RS111925

8. Hydrolysis of L-methionyl-L-alanine, EC 3.4.11.23
   H2O + L-methionyl-L-alanine ⇌ L-alanine + L-methionine  (cytosol)
   Genes: (SAG0088_RS113210 or QOR44_RS04050) or SAG0088_RS111925

9. Hydrolysis of Glycyl-L-methionine, EC 3.4.11.23
   Glycyl-L-methionine + H2O ⇌ Glycine + L-methionine  (cytosol)
   Genes: (QOR44_RS04050 or SAG0088_RS113210) or SAG0088_RS111925

10. Hydrolysis of Glycyl-L-asparagine, EC 3.4.11.23
   Glycyl-L-asparagine + H2O ⇌ L-asparagine + Glycine  (cytosol)
   Genes: (QOR44_RS04050 or SAG0088_RS113210) or SAG0088_RS111925

11. Hydrolysis of Glycyl-L-aspartate, EC 3.4.11.23
   Glycyl-L-aspartate + H2O ⇌ L-aspartate + Glycine  (cytosol)
   Genes: (QOR44_RS04050 or SAG0088_RS113210) or SAG0088_RS111925

12. Hydrolysis of Glycyl-L-glutamine, EC 3.4.11.23
   Glycyl-L-glutamine + H2O ⇌ L-glutamine + Glycine  (cytosol)
   Genes: (QOR44_RS04050 or SAG0088_RS113210) or SAG0088_RS111925

13. Hydrolysis of Glycyl-L-glutamate, EC 3.4.11.23
   Glycyl-L-glutamate + H2O ⇌ L-glutamate + Glycine  (cytosol)
   Genes: (QOR44_RS04050 or SAG0088_RS113210) or SAG0088_RS111925

14. Hydrolysis of Glycylleucine, EC 3.4.11.2
   Glycylleucine + H2O ⇌ Glycine + L-leucine  (cytosol)
   Genes: (SAG0088_RS113210 or QOR44_RS04050) or SAG0088_RS111925

15. Hydrolysis of Glycylphenylalanine, EC 3.4.11.2
   Glycylphenylalanine + H2O ⇌ Glycine + L-phenylalanine  (cytosol)
   Genes: (SAG0088_RS113210 or QOR44_RS04050) or SAG0088_RS111925

16. Hydrolysis of Prolylglycine, EC 3.4.13.18
   Glycylproline + H2O ⇌ Glycine + L-proline  (cytosol)
   Genes: (SAG0088_RS113210 or QOR44_RS04050) or SAG0088_RS111925

17. Hydrolysis of Glycyl-L-tyrosine, EC 3.4.11.23
   Glycyl-L-tyrosine + H2O ⇌ Glycine + L-tyrosine  (cytosol)
   Genes: (QOR44_RS04050 or SAG0088_RS113210) or SAG0088_RS111925

18. Gly-Cys aminopeptidase
   Gly-Cys + H2O → L-cysteine + Glycine  (cytosol)
   Genes: (SAG0088_RS113210 or QOR44_RS04050) or SAG0088_RS111925